Reactions with no subsystem in an organism or community that the file does not name (part 2 of 10)
Subsystem of finalNodulatedPlant_amide (diCenzo-Lab/011_2023_Soybean_FBA), a genome-scale metabolic model of an organism or community that the file does not name. It holds 1374 reactions and 5135 genes.

117. Leave R RXN-12440 c (Leave_RXN-12440_c)
   Leave_ASCORBATE + Leave_HYDROGEN-PEROXIDE + Leave_PROTON -> Leave_L-DEHYDRO-ASCORBATE + 2 Leave_WATER  (cytosol)
   Genes: Leave_GN7V-51371 or Leave_GN7V-66646 or Leave_GN7V-67004 or Leave_GN7V-66229 or Leave_GN7V-64993 or Leave_GN7V-57833 or Leave_GN7V-51428 or Leave_GN7V-51969 or Leave_GN7V-41889 or Leave_GN7V-53242 or Leave_GN7V-46867 or Leave_GN7V-66899 or Leave_GN7V-61834 or Leave_GN7V-41364 or Leave_GN7V-44035 or Leave_GN7V-59729 or Leave_GN7V-63811 or Leave_GN7V-56637

118. Leave R ALLANTOINASE-RXN c (Leave_MNXR107498_c)
   Leave_S-ALLANTOIN + Leave_WATER -> Leave_ALLANTOATE + Leave_PROTON  (cytosol)
   Genes: Leave_GN7V-40679 or Leave_GN7V-50323 or Leave_GN7V-51072 or Leave_GN7V-52599

119. Leave R ARGININE--TRNA-LIGASE-RXN c (Leave_MNXR115706_c)
   Leave_ARG-tRNAs + Leave_ARG + Leave_ATP + Leave_PROTON -> Leave_AMP + Leave_Charged-ARG-tRNAs + Leave_PPI  (cytosol)
   Genes: Leave_GN7V-44795 or Leave_GN7V-44963 or Leave_GN7V-54401 or Leave_GN7V-59835 or Leave_GN7V-60250

120. Leave R ASPARAGINE--TRNA-LIGASE-RXN c (Leave_MNXR115725_c)
   Leave_ASN-tRNAs + Leave_ASN + Leave_ATP + Leave_PROTON -> Leave_AMP + Leave_Charged-ASN-tRNAs + Leave_PPI  (cytosol)
   Genes: Leave_GN7V-44784 or Leave_GN7V-46430 or Leave_GN7V-50064 or Leave_GN7V-50844 or Leave_GN7V-53892 or Leave_GN7V-56730 or Leave_GN7V-60809

121. Leave R ASPARTATE--TRNA-LIGASE-RXN c (Leave_MNXR115727_c)
   Leave_ASP-tRNAs + Leave_ATP + Leave_L-ASPARTATE + Leave_PROTON -> Leave_AMP + Leave_Charged-ASP-tRNAs + Leave_PPI  (cytosol)
   Genes: Leave_GN7V-41292 or Leave_GN7V-41484 or Leave_GN7V-45004 or Leave_GN7V-53358

122. Leave R CYSTEINE--TRNA-LIGASE-RXN c (Leave_MNXR115795_c)
   Leave_ATP + Leave_CYS-tRNAs + Leave_CYS + Leave_PROTON -> Leave_AMP + Leave_Charged-CYS-tRNAs + Leave_PPI  (cytosol)
   Genes: Leave_GN7V-43326 or Leave_GN7V-44131 or Leave_GN7V-44973 or Leave_GN7V-52360 or Leave_GN7V-55541

123. Leave R DCMP-DEAMINASE-RXN c (Leave_MNXR97185_c)
   Leave_DCMP + Leave_PROTON + Leave_WATER -> Leave_AMMONIUM + Leave_DUMP  (cytosol)
   Genes: Leave_GN7V-48991 or Leave_GN7V-53292

124. Leave R FADSYN-RXN c (Leave_MNXR152888_c)
   Leave_ATP + Leave_FMN + Leave_PROTON -> Leave_FAD + Leave_PPI  (cytosol)
   Genes: Leave_GN7V-49475 or Leave_GN7V-59117 or Leave_GN7V-61020 or Leave_GN7V-62896

125. Leave R GLURS-RXN c (Leave_MNXR115926_c)
   Leave_ATP + Leave_GLT-tRNAs + Leave_GLT + Leave_PROTON -> Leave_AMP + Leave_Charged-GLT-tRNAs + Leave_PPI  (cytosol)
   Genes: Leave_GN7V-66667 or Leave_GN7V-40866 or Leave_GN7V-41380 or Leave_GN7V-50443 or Leave_GN7V-52622 or Leave_GN7V-61448

126. Leave R GLUTDECARBOX-RXN c (Leave_MNXR95942_c)
   Leave_GLT + Leave_PROTON -> Leave_4-AMINO-BUTYRATE + Leave_CARBON-DIOXIDE  (cytosol)
   Genes: Leave_GN7V-47392 or Leave_GN7V-49994 or Leave_GN7V-51444 or Leave_GN7V-55649 or Leave_GN7V-57198 or Leave_GN7V-57590 or Leave_GN7V-59891 or Leave_GN7V-60531 or Leave_GN7V-62013 or Leave_GN7V-63409

127. Leave R GLYCINE--TRNA-LIGASE-RXN c (Leave_MNXR115938_c)
   Leave_ATP + Leave_GLY-tRNAs + Leave_GLY + Leave_PROTON -> Leave_AMP + Leave_Charged-GLY-tRNAs + Leave_PPI  (cytosol)
   Genes: Leave_GN7V-50397 or Leave_GN7V-50708 or Leave_GN7V-51187 or Leave_GN7V-58389 or Leave_GN7V-62933

128. Leave R HISTIDINE--TRNA-LIGASE-RXN c (Leave_MNXR115961_c)
   Leave_ATP + Leave_HIS-tRNAs + Leave_HIS + Leave_PROTON -> Leave_AMP + Leave_Charged-HIS-tRNAs + Leave_PPI  (cytosol)
   Genes: Leave_GN7V-66765 or Leave_GN7V-43783 or Leave_GN7V-44759 or Leave_GN7V-53710 or Leave_GN7V-60252

129. Leave R ICOSANOYL-COA-SYNTHASE-RXN-NADP c (Leave_ICOSANOYL-COA-SYNTHASE-RXN-NADP_c)
   Leave_MALONYL-COA + 2 Leave_NADPH + 3 Leave_PROTON + Leave_STEAROYL-COA -> Leave_CARBON-DIOXIDE + Leave_CO-A + Leave_CPD-9965 + 2 Leave_NADP + Leave_WATER  (cytosol)
   Genes: Leave_GN7V-52410 or Leave_GN7V-64364 or Leave_GN7V-62654 or Leave_GN7V-47295 or Leave_GN7V-63250 or Leave_GN7V-62192 or Leave_GN7V-44162 or Leave_GN7V-48266 or Leave_GN7V-54198 or Leave_GN7V-54131 or Leave_GN7V-40991 or Leave_GN7V-52669 or Leave_GN7V-43123 or Leave_GN7V-52953 or Leave_GN7V-58706

130. Leave R ACETYL-COA-ACETYLTRANSFER-RXN c (Leave_MNXR95194_c)
   2 Leave_ACETYL-COA <-> Leave_ACETOACETYL-COA + Leave_CO-A  (cytosol)
   Genes: Leave_GN7V-51440 or Leave_GN7V-48250 or Leave_GN7V-47291 or Leave_GN7V-40728

131. Leave R ATP-CITRATE-PRO-S--LYASE-RXN c (Leave_MNXR95268_c)
   Leave_ATP + Leave_CIT + Leave_CO-A -> Leave_ACETYL-COA + Leave_ADP + Leave OXALACETIC ACID + Leave_Pi  (cytosol)
   Genes: Leave_GN7V-40936 or Leave_GN7V-45274 or Leave_GN7V-48631 or Leave_GN7V-53058 or Leave_GN7V-53768 or Leave_GN7V-57385 or Leave_GN7V-58292 or Leave_GN7V-59896 or Leave_GN7V-60578 or Leave_GN7V-62431 or Leave_GN7V-63846

132. Leave R ACETYL-COA-CARBOXYLTRANSFER-RXN c (Leave_MNXR95219_c)
   Leave_ACETYL-COA + Leave_ATP + Leave_HCO3 -> Leave_ADP + Leave_MALONYL-COA + Leave_PROTON + Leave_Pi  (cytosol)
   Genes: Leave_GN7V-45360 or Leave_GN7V-61331 or Leave_GN7V-48703 or Leave_GN7V-53174 or Leave_GN7V-42384 or Leave_GN7V-64177 or Leave_GN7V-63156 or Leave_GN7V-44892 or Leave_GN7V-62788 or Leave_GN7V-42756 or Leave_GN7V-54808 or Leave_GN7V-41209 or Leave_GN7V-58839 or Leave_GN7V-46696 or Leave_GN7V-64824 or Leave_GN7V-65108 or Leave_GN7V-66203 or Leave_GN7V-66686 or Leave_GN7V-66858 or Leave_GN7V-66982

133. Leave R ISOLEUCINE--TRNA-LIGASE-RXN c (Leave_MNXR115986_c)
   Leave_ATP + Leave_ILE-tRNAs + Leave_ILE + Leave_PROTON -> Leave_AMP + Leave_Charged-ILE-tRNAs + Leave_PPI  (cytosol)
   Genes: Leave_GN7V-48913 or Leave_GN7V-49916 or Leave_GN7V-58753

134. Leave R L-XYLULOSE-REDUCTASE-RXN c (Leave_MNXR151768_c)
   Leave_NADP + Leave_XYLITOL <-> Leave_L-XYLULOSE + Leave_NADPH + Leave_PROTON  (cytosol)

135. Leave R LEUCINE--TRNA-LIGASE-RXN c (Leave_MNXR116020_c)
   Leave_ATP + Leave_LEU-tRNAs + Leave_LEU + Leave_PROTON -> Leave_AMP + Leave_Charged-LEU-tRNAs + Leave_PPI  (cytosol)
   Genes: Leave_GN7V-41877 or Leave_GN7V-42788 or Leave_GN7V-50485 or Leave_GN7V-62679

136. Leave R LYSINE--TRNA-LIGASE-RXN c (Leave_MNXR116033_c)
   Leave_ATP + Leave_LYS-tRNAs + Leave_LYS + Leave_PROTON -> Leave_AMP + Leave_Charged-LYS-tRNAs + Leave_PPI  (cytosol)
   Genes: Leave_GN7V-65711 or Leave_GN7V-42798 or Leave_GN7V-48695 or Leave_GN7V-49581 or Leave_GN7V-52649 or Leave_GN7V-54343 or Leave_GN7V-57604

137. Leave R MANNOSE-6-PHOSPHATE-6-REDUCTASE-RXN c (Leave_MNXR107190_c)
   Leave_MANNOSE-6P + Leave_NADPH + Leave_PROTON -> Leave_MANNITOL-1P + Leave_NADP  (cytosol)
   Genes: Leave_GN7V-40862

138. Leave R GLU6PDEHYDROG-RXN c (Leave_MNXR153709_c)
   Leave_GLC-6-P + Leave_NADP -> Leave_D-6-P-GLUCONO-DELTA-LACTONE + Leave_NADPH + Leave_PROTON  (cytosol)
   Genes: Leave_GN7V-45131 or Leave_GN7V-46335 or Leave_GN7V-47220 or Leave_GN7V-49684 or Leave_GN7V-53637 or Leave_GN7V-55001 or Leave_GN7V-57152 or Leave_GN7V-60757 or Leave_GN7V-61008 or Leave_GN7V-63790

139. Leave R P-PANTOCYSDECARB-RXN c (Leave_MNXR103098_c)
   Leave_PROTON + Leave_R-4-PHOSPHOPANTOTHENOYL-L-CYSTEINE -> Leave_CARBON-DIOXIDE + Leave_PANTETHEINE-P  (cytosol)
   Genes: Leave_GN7V-49661 or Leave_GN7V-49902 or Leave_GN7V-51495 or Leave_GN7V-52287 or Leave_GN7V-53775 or Leave_GN7V-54281 or Leave_GN7V-57339 or Leave_GN7V-58019 or Leave_GN7V-63122

140. Leave R PANTEPADENYLYLTRAN-RXN c (Leave_MNXR95892_c)
   Leave_ATP + Leave_PANTETHEINE-P + Leave_PROTON -> Leave_DEPHOSPHO-COA + Leave_PPI  (cytosol)
   Genes: Leave_GN7V-40612 or Leave_GN7V-48889

141. Leave R DEPHOSPHOCOAKIN-RXN c (Leave_MNXR97762_c)
   Leave_ATP + Leave_DEPHOSPHO-COA -> Leave_ADP + Leave_CO-A + Leave_PROTON  (cytosol)
   Genes: Leave_GN7V-64202 or Leave_GN7V-46465 or Leave_GN7V-59842

142. Leave R RXN-12359 c (Leave_MNXR117497_c)
   Leave_ATP + Leave_CO-A + Leave_MALONATE -> Leave_AMP + Leave_MALONYL-COA + Leave_PPI  (cytosol)

143. Leave R RXN-4703 c (Leave_MNXR110541_c)
   Leave_CPD-4563 + Leave_MALONYL-COA -> Leave_CO-A + Leave_CPD-4564  (cytosol)
   Genes: Leave_GN7V-64511 or Leave_GN7V-52132 or Leave_GN7V-45443 or Leave_GN7V-57374 or Leave_GN7V-50962 or Leave_GN7V-50766 or Leave_GN7V-62573 or Leave_GN7V-56563 or Leave_GN7V-50484 or Leave_GN7V-55367 or Leave_GN7V-42965 or Leave_GN7V-41986 or Leave_GN7V-60524 or Leave_GN7V-59261

144. Leave R RXN-2621 c (Leave_MNXR111072_c)
   Leave_CAFFEOYLSHIKIMATE + Leave_CO-A -> Leave_CAFFEOYL-COA + Leave_SHIKIMATE  (cytosol)
   Genes: Leave_GN7V-50252 or Leave_GN7V-49506 or Leave_GN7V-42143 or Leave_GN7V-65689 or Leave_GN7V-67106

145. Leave R 2.3.1.133-RXN c (Leave_MNXR107491_c)
   Leave_P-COUMAROYL-COA + Leave_SHIKIMATE -> Leave_CO-A + Leave_CPD-412  (cytosol)
   Genes: Leave_GN7V-58092 or Leave_GN7V-57698 or Leave_GN7V-55372 or Leave_GN7V-50370 or Leave_GN7V-43990 or Leave_GN7V-64351 or Leave_GN7V-61876 or Leave_GN7V-49808 or Leave_GN7V-56075 or Leave_GN7V-55278 or Leave_GN7V-60590 or Leave_GN7V-42848 or Leave_GN7V-44519 or Leave_GN7V-53575 or Leave_GN7V-41728 or Leave_GN7V-41140 or Leave_GN7V-52180 or Leave_GN7V-63044 or Leave_GN7V-44942 or Leave_GN7V-56656 or Leave_GN7V-52217 or Leave_GN7V-44461 or Leave_GN7V-56294 or Leave_GN7V-43907 or Leave_GN7V-55858 or Leave_GN7V-49708 or Leave_GN7V-43366 or Leave_GN7V-42892 or Leave_GN7V-54892 or Leave_GN7V-63725 or Leave_GN7V-41725 or Leave_GN7V-47742 or Leave_GN7V-59236 or Leave_GN7V-61678 or Leave_GN7V-40812 or Leave_GN7V-40809 or Leave_GN7V-52789 or Leave_GN7V-52687 or Leave_GN7V-52645 or Leave_GN7V-64695 or Leave_GN7V-65136 or Leave_GN7V-65910

146. Leave R RXN-9673 c (Leave_MNXR153483_c)
   Leave_ATP + Leave_CO-A + Leave LINOLEIC ACID -> Leave_AMP + Leave_CPD-18 + Leave_PPI  (cytosol)
   Genes: Leave_GN7V-51331 or Leave_GN7V-48028 or Leave_GN7V-52688 or Leave_GN7V-58343 or Leave_GN7V-57995 or Leave_GN7V-45792 or Leave_GN7V-61015 or Leave_GN7V-61007 or Leave_GN7V-63308 or Leave_GN7V-45248 or Leave_GN7V-40555 or Leave_GN7V-62471 or Leave_GN7V-57004 or Leave_GN7V-61622 or Leave_GN7V-43315 or Leave_GN7V-61192 or Leave_GN7V-48963 or Leave_GN7V-54956 or Leave_GN7V-54676 or Leave_GN7V-60843 or Leave_GN7V-47917 or Leave_GN7V-52733 or Leave_GN7V-46633 or Leave_GN7V-44901 or Leave_GN7V-61534 or Leave_GN7V-40702 or Leave_GN7V-64806

147. Leave R LINOLEOYL-RXN c (Leave_MNXR153475_c)
   Leave_CPD-18 + Leave_WATER -> Leave_CO-A + Leave LINOLEIC ACID + Leave_PROTON  (cytosol)
   Genes: Leave_GN7V-55786 or Leave_GN7V-44109

148. Leave R Stearate ACT c (Leave_Stearate_ACT_c)
   Leave_ATP + Leave_CO-A + Leave STEARIC ACID -> Leave_AMP + Leave_PPI + Leave_STEAROYL-COA  (cytosol)

149. Leave R PEPDEPHOS-RXN c (Leave_MNXR103371_c)
   Leave_ADP + Leave_PHOSPHO-ENOL-PYRUVATE + Leave_PROTON -> Leave_ATP + Leave_PYRUVATE  (cytosol)
   Genes: Leave_GN7V-61371 or Leave_GN7V-45782 or Leave_GN7V-57101 or Leave_GN7V-60279 or Leave_GN7V-62821 or Leave_GN7V-56812 or Leave_GN7V-44387 or Leave_GN7V-55915 or Leave_GN7V-61721 or Leave_GN7V-49766 or Leave_GN7V-59270 or Leave_GN7V-43480 or Leave_GN7V-49119 or Leave_GN7V-61073 or Leave_GN7V-53913 or Leave_GN7V-48333 or Leave_GN7V-42312 or Leave_GN7V-60240 or Leave_GN7V-54240 or Leave_GN7V-53932 or Leave_GN7V-44234 or Leave_GN7V-47703 or Leave_GN7V-59698 or Leave_GN7V-47290 or Leave_GN7V-62456 or Leave_GN7V-41536 or Leave_GN7V-53109 or Leave_GN7V-52693 or Leave_GN7V-46462 or Leave_GN7V-66392 or Leave_GN7V-66640

150. Leave R ALANINE-AMINOTRANSFERASE-RXN c (Leave_MNXR95698_c)
   Leave_2-KETOGLUTARATE + Leave_L-ALPHA-ALANINE <-> Leave_GLT + Leave_PYRUVATE  (cytosol)
   Genes: Leave_GN7V-46060 or Leave_GN7V-51425 or Leave_GN7V-59124 or Leave_GN7V-53081 or Leave_GN7V-64082 or Leave_GN7V-42853

151. Leave R RXN-6161 c (Leave_MNXR103379_c)
   Leave_PROTON + Leave_PYRUVATE -> Leave_ACETALD + Leave_CARBON-DIOXIDE  (cytosol)

152. Leave R RXN0-3962 c (Leave_MNXR95750_c)
   Leave_ACETALD + Leave_NADP + Leave_WATER -> Leave_ACET + Leave_NADPH + 2 Leave_PROTON  (cytosol)

153. Leave R PHENYLALANINE--TRNA-LIGASE-RXN c (Leave_MNXR116123_c)
   Leave_ATP + Leave_PHE-tRNAs + Leave_PHE + Leave_PROTON -> Leave_AMP + Leave_Charged-PHE-tRNAs + Leave_PPI  (cytosol)
   Genes: Leave_GN7V-44048 or Leave_GN7V-49842 or Leave_GN7V-52330 or Leave_GN7V-53020 or Leave_GN7V-53098 or Leave_GN7V-53805 or Leave_GN7V-60526 or Leave_GN7V-61170 or Leave_GN7V-63865

154. Leave R PROLINE-MULTI c (Leave_PROLINE-MULTI_c)
   Leave_ATP + Leave_GLT + Leave_NADPH + Leave_PROTON -> Leave_ADP + Leave L-GLUTAMATE GAMMA-SEMIALDEHYDE + Leave_NADP + Leave_Pi  (cytosol)

155. Leave R SPONTPRO-RXN c (Leave_MNXR153703_c)
   Leave L-DELTA1-PYRROLINE 5-CARBOXYLATE + Leave_PROTON + Leave_WATER <-> Leave L-GLUTAMATE GAMMA-SEMIALDEHYDE  (cytosol)

156. Leave R MALIC-NADP-RXN c (Leave_MNXR101443_c)
   Leave_MAL + Leave_NADP -> Leave_CARBON-DIOXIDE + Leave_NADPH + Leave_PYRUVATE  (cytosol)
   Genes: Leave_GN7V-66052 or Leave_GN7V-42245 or Leave_GN7V-44256 or Leave_GN7V-51054 or Leave_GN7V-52713 or Leave_GN7V-53121 or Leave_GN7V-54579 or Leave_GN7V-54855 or Leave_GN7V-56733 or Leave_GN7V-57208 or Leave_GN7V-57420 or Leave_GN7V-58296 or Leave_GN7V-62030 or Leave_GN7V-63610

157. Leave R SERINE--PYRUVATE-AMINOTRANSFERASE-RXN c (Leave_MNXR104504_c)
   Leave_PYRUVATE + Leave_SER <-> Leave_L-ALPHA-ALANINE + Leave_OH-PYR  (cytosol)
   Genes: Leave_GN7V-59731 or Leave_GN7V-45255 or Leave_GN7V-56967

158. TSR_L-ALPHA-ALANINE
   0.25 Leave_ATP + Leave_L-ALPHA-ALANINE + 0.25 Root_ATP -> 0.25 Leave_ADP + 0.25 Leave_PROTON + 0.25 Leave_Pi + 0.25 Root_ADP + Root_L-ALPHA-ALANINE + 0.25 Root_PROTON + 0.25 Root_Pi  (cytosol)

159. Leave R PYRROLINECARBREDUCT-RXN-NADP c (Leave_PYRROLINECARBREDUCT-RXN-NADP_c)
   Leave L-DELTA1-PYRROLINE 5-CARBOXYLATE + Leave_NADPH + 2 Leave_PROTON -> Leave_NADP + Leave_PRO  (cytosol)
   Genes: Leave_GN7V-47126 or Leave_GN7V-56268

160. TSR_PRO
   0.25 Leave_ATP + Leave_PRO + 0.25 Root_ATP -> 0.25 Leave_ADP + 0.25 Leave_PROTON + 0.25 Leave_Pi + 0.25 Root_ADP + 0.25 Root_PROTON + Root_PRO + 0.25 Root_Pi  (cytosol)

161. Leave R RIBOFLAVIN-SYN-RXN c (Leave_MNXR146235_c)
   2 Leave_DIMETHYL-D-RIBITYL-LUMAZINE + Leave_PROTON -> Leave_AMINO-RIBOSYLAMINO-1H-3H-PYR-DIONE + Leave_RIBOFLAVIN  (cytosol)
   Genes: Leave_GN7V-47520

162. Leave R RIBOFLAVINKIN-RXN c (Leave_MNXR146233_c)
   Leave_ATP + Leave_RIBOFLAVIN -> Leave_ADP + Leave_FMN + Leave_PROTON  (cytosol)
   Genes: Leave_GN7V-66200 or Leave_GN7V-43474 or Leave_GN7V-48160 or Leave_GN7V-49717 or Leave_GN7V-52331

163. Leave R RIBOFLAVINSYNDEAM-RXN c (Leave_MNXR97430_c)
   Leave_DIAMINO-OH-PHOSPHORIBOSYLAMINO-PYR + Leave_PROTON + Leave_WATER -> Leave_AMMONIUM + Leave_CPD-602  (cytosol)
   Genes: Leave_GN7V-53103 or Leave_GN7V-55057

164. Leave R RIBOFLAVINSYNREDUC-RXN c (Leave_MNXR95898_c)
   Leave_CPD-602 + Leave_NADPH + Leave_PROTON -> Leave_CPD-1086 + Leave_NADP  (cytosol)
   Genes: Leave_GN7V-58097 or Leave_GN7V-55881

165. Leave R RIBOPHOSPHAT-RXN c (Leave_MNXR96145_c)
   Leave_CPD-1086 + Leave_WATER -> Leave_AMINO-RIBOSYLAMINO-1H-3H-PYR-DIONE + Leave_Pi  (cytosol)

166. Leave R LUMAZINESYN-RXN c (Leave_MNXR151180_c)
   Leave_AMINO-RIBOSYLAMINO-1H-3H-PYR-DIONE + Leave_DIHYDROXY-BUTANONE-P -> Leave_DIMETHYL-D-RIBITYL-LUMAZINE + Leave_PROTON + Leave_Pi + 2 Leave_WATER  (cytosol)
   Genes: Leave_GN7V-53471

167. Leave R RXN-1101 c (Leave_MNXR107089_c)
   Leave_NADPH + Leave_P-COUMAROYL-COA + Leave_PROTON -> Leave_CO-A + Leave_COUMARALDEHYDE + Leave_NADP  (cytosol)

168. Leave R RXN-1102 c (Leave_MNXR111074_c)
   Leave_COUMARALDEHYDE + Leave_NADPH + Leave_PROTON -> Leave_COUMARYL-ALCOHOL + Leave_NADP  (cytosol)

169. Leave R METHYLENETHFDEHYDROG-NADP-RXN c (Leave_MNXR116057_c)
   Leave_METHYLENE-THF + Leave_NADP -> Leave_5-10-METHENYL-THF + Leave_NADPH  (cytosol)
   Genes: Leave_GN7V-54231 or Leave_GN7V-63140 or Leave_GN7V-48615 or Leave_GN7V-54620 or Leave_GN7V-60292 or Leave_GN7V-53465 or Leave_GN7V-47234 or Leave_GN7V-53150

170. Leave R METHENYLTHFCYCLOHYDRO-RXN c (Leave_MNXR116053_c)
   Leave_5-10-METHENYL-THF + Leave_WATER -> Leave_10-FORMYL-THF + Leave_PROTON  (cytosol)
   Genes: Leave_GN7V-63140 or Leave_GN7V-60292 or Leave_GN7V-54620 or Leave_GN7V-54231 or Leave_GN7V-53465 or Leave_GN7V-53150 or Leave_GN7V-48615 or Leave_GN7V-47234 or Leave_GN7V-47234 or Leave_GN7V-48615 or Leave_GN7V-53150 or Leave_GN7V-53465 or Leave_GN7V-54231 or Leave_GN7V-54620 or Leave_GN7V-60292 or Leave_GN7V-63140

171. Leave R RXN-1103 c (Leave_MNXR116661_c)
   Leave_COUMARATE + Leave_NADPH + Leave_OXYGEN-MOLECULE + Leave_PROTON -> Leave_CPD-676 + Leave_NADP + Leave_WATER  (cytosol)

172. Leave R AMINOBUTDEHYDROG-RXN c (Leave_MNXR95191_c)
   Leave_4-AMINO-BUTYRALDEHYDE + Leave_NAD + Leave_WATER -> Leave_4-AMINO-BUTYRATE + Leave_NADH + 2 Leave_PROTON  (cytosol)
   Genes: Leave_GN7V-64493 or Leave_GN7V-50376 or Leave_GN7V-48797

173. Leave R RXN-7979-NAD c (Leave_RXN-7979-NAD_c)
   Leave_CPD1F-131 + Leave_NADH + Leave_OXYGEN-MOLECULE + Leave_PROTON -> Leave_CPD1F-133 + Leave_NAD + Leave_WATER  (cytosol)
   Genes: Leave_GN7V-65084 or Leave_GN7V-65254 or Leave_GN7V-40637 or Leave_GN7V-42136 or Leave_GN7V-52084 or Leave_GN7V-52462 or Leave_GN7V-52835 or Leave_GN7V-55112 or Leave_GN7V-55376 or Leave_GN7V-55781 or Leave_GN7V-59812 or Leave_GN7V-62904 or Leave_GN7V-64166

174. Leave R APYRASE-RXN c (Leave_MNXR96128_c)
   Leave_ATP + 2 Leave_WATER -> Leave_AMP + 2 Leave_PROTON + 2 Leave_Pi  (cytosol)
   Genes: Leave_GN7V-45860 or Leave_GN7V-61299 or Leave_GN7V-61016 or Leave_GN7V-63180 or Leave_GN7V-52817 or Leave_GN7V-43746 or Leave_GN7V-52917

175. Leave R RXN-1106 c (Leave_MNXR107366_c)
   Leave_FERULOYL-COA + Leave_NADPH + Leave_PROTON -> Leave_CO-A + Leave_CONIFERYL-ALDEHYDE + Leave_NADP  (cytosol)
   Genes: Leave_GN7V-64188

176. Leave R RXN-6382-NADP c (Leave_RXN-6382-NADP_c)
   Leave_CPD-6082 + Leave_NADP + Leave_WATER -> Leave_B-ALANINE + Leave_NADPH + 2 Leave_PROTON  (cytosol)

177. Leave R RXN-1125 c (Leave_MNXR108526_c)
   Leave_NADPH + Leave_PROTON + Leave_SINAPALDEHYDE -> Leave_NADP + Leave_SINAPYL-ALCOHOL  (cytosol)

178. Leave R RXN-8772 c (Leave_MNXR107158_c)
   Leave_L-ARABINOSE + Leave_NADPH + Leave_PROTON <-> Leave_L-ARABITOL + Leave_NADP  (cytosol)

179. Leave R RXN-8773 c (Leave_MNXR146763_c)
   Leave_NADP + Leave_XYLITOL <-> Leave_D-Xylopyranose + Leave_NADPH + Leave_PROTON  (cytosol)

180. Leave R RXN-1142 c (Leave_MNXR149633_c)
   Leave_CONIFERYL-ALDEHYDE + Leave_NADPH + Leave_OXYGEN-MOLECULE + Leave_PROTON -> Leave_5-HYDROXY-CONIFERALDEHYDE + Leave_NADP + Leave_WATER  (cytosol)
   Genes: Leave_GN7V-58822 or Leave_GN7V-50977 or Leave_GN7V-59826 or Leave_GN7V-62059 or Leave_GN7V-51657 or Leave_GN7V-62403 or Leave_GN7V-55351 or Leave_GN7V-53872 or Leave_GN7V-49962 or Leave_GN7V-50513

181. Leave R ASNSYNB-RXN c (Leave_MNXR153021_c)
   Leave_ATP + Leave_GLN + Leave_L-ASPARTATE + Leave_WATER -> Leave_AMP + Leave_ASN + Leave_GLT + Leave_PPI + Leave_PROTON  (cytosol)
   Genes: Leave_GN7V-64627 or Leave_GN7V-65032 or Leave_GN7V-45656 or Leave_GN7V-47939 or Leave_GN7V-52289 or Leave_GN7V-53237 or Leave_GN7V-56809 or Leave_GN7V-60301 or Leave_GN7V-62859

182. TSR_ASN
   Leave_ASN + 0.25 Leave_ATP + 0.25 Root_ATP -> 0.25 Leave_ADP + 0.25 Leave_PROTON + 0.25 Leave_Pi + 0.25 Root_ADP + Root_ASN + 0.25 Root_PROTON + 0.25 Root_Pi  (cytosol)

183. Leave R RXN-11654 c (Leave_RXN-11654_c)
   Leave_CONIFERYL-ALDEHYDE + Leave_NADPH + Leave_PROTON -> Leave_CONIFERYL-ALCOHOL + Leave_NADP  (cytosol)
   Genes: Leave_GN7V-46431 or Leave_GN7V-62970 or Leave_GN7V-55687 or Leave_GN7V-54735 or Leave_GN7V-54384 or Leave_GN7V-41932

184. Leave R RXN-9952 c (Leave_MNXR100389_c)
   Leave_CPD-2961 + Leave_NADP -> Leave_CARBON-DIOXIDE + Leave_NADPH + Leave_RIBULOSE-5P  (cytosol)
   Genes: Leave_GN7V-49806 or Leave_GN7V-62523 or Leave_GN7V-52307 or Leave_GN7V-43181 or Leave_GN7V-41617

185. Leave R DIOHBUTANONEPSYN-RXN c (Leave_MNXR97178_c)
   Leave_RIBULOSE-5P -> Leave_DIHYDROXY-BUTANONE-P + Leave_FORMATE + Leave_PROTON  (cytosol)
   Genes: Leave_GN7V-48339 or Leave_GN7V-48704 or Leave_GN7V-59525 or Leave_GN7V-44009 or Leave_GN7V-46614 or Leave_GN7V-64257 or Leave_GN7V-63317

186. Leave R RXN-13185 c (Leave_MNXR140310_c)
   2 Leave_ASCORBATE + Leave_CPD1F-133 + 2 Leave_PROTON -> Leave_CPD1F-130 + 2 Leave_L-DEHYDRO-ASCORBATE + 2 Leave_WATER  (cytosol)
   Genes: Leave_GN7V-65985 or Leave_GN7V-66458 or Leave_GN7V-49579 or Leave_GN7V-62943

187. Leave R DCTP-PYROPHOSPHATASE-RXN c (Leave_MNXR97203_c)
   Leave_DCTP + Leave_WATER -> Leave_DCMP + Leave_PPI + Leave_PROTON  (cytosol)
   Genes: Leave_GN7V-66866 or Leave_GN7V-48490 or Leave_GN7V-50999 or Leave_GN7V-53381 or Leave_GN7V-57829 or Leave_GN7V-58275 or Leave_GN7V-60236 or Leave_GN7V-61116

188. Leave R RXN-13193-NADP c (Leave_RXN-13193-NADP_c)
   Leave_CPD1F-130 + 2 Leave_NADPH + 2 Leave_OXYGEN-MOLECULE + 2 Leave_PROTON -> Leave_CPD1F-133 + 2 Leave_NADP + 2 Leave_WATER  (cytosol)
   Genes: Leave_GN7V-65084 or Leave_GN7V-65254 or Leave_GN7V-64166 or Leave_GN7V-55112 or Leave_GN7V-52835 or Leave_GN7V-40637 or Leave_GN7V-42136 or Leave_GN7V-52084 or Leave_GN7V-52462 or Leave_GN7V-55376 or Leave_GN7V-55781 or Leave_GN7V-59812 or Leave_GN7V-62904

189. Leave R DUTP-PYROP-RXN c (Leave_MNXR97822_c)
   Leave_DUTP + Leave_WATER -> Leave_DUMP + Leave_PPI + Leave_PROTON  (cytosol)
   Genes: Leave_GN7V-45724 or Leave_GN7V-64092

190. Leave R RXN-15123 c (Leave_MNXR114398_c)
   Leave_CPD-16013 + Leave_PROTON + Leave_WATER -> Leave_2-OXOBUTANOATE + Leave_AMMONIUM  (cytosol)

191. Leave R RXN-15127 c (Leave_MNXR114399_c)
   Leave_CPD-16015 + Leave_PROTON + Leave_WATER -> Leave_AMMONIUM + Leave_PYRUVATE  (cytosol)
   Genes: Leave_GN7V-64685 or Leave_GN7V-65708 or Leave_GN7V-65952 or Leave_GN7V-66224

192. Leave R RXN-2581 c (Leave_MNXR149637_c)
   Leave_CPD-412 + Leave_NADPH + Leave_OXYGEN-MOLECULE + Leave_PROTON -> Leave_CAFFEOYLSHIKIMATE + Leave_NADP + Leave_WATER  (cytosol)

193. Leave R F16BDEPHOS-RXN c (Leave_MNXR153098_c)
   Leave_FRUCTOSE-16-DIPHOSPHATE + Leave_WATER -> Leave_FRUCTOSE-6P + Leave_Pi  (cytosol)
   Genes: Leave_GN7V-43841 or Leave_GN7V-49780 or Leave_GN7V-49814 or Leave_GN7V-52888 or Leave_GN7V-54730 or Leave_GN7V-62771 or Leave_GN7V-62893 or Leave_GN7V-63361 or Leave_GN7V-63932

194. Leave R 6PFRUCTPHOS-RXN c (Leave_MNXR145952_c)
   Leave_ATP + Leave_FRUCTOSE-6P -> Leave_ADP + Leave_FRUCTOSE-16-DIPHOSPHATE + Leave_PROTON  (cytosol)
   Genes: Leave_GN7V-65207 or Leave_GN7V-65792 or Leave_GN7V-66059 or Leave_GN7V-66538 or Leave_GN7V-66593 or Leave_GN7V-66703 or Leave_GN7V-42242 or Leave_GN7V-44356 or Leave_GN7V-45920 or Leave_GN7V-46025 or Leave_GN7V-46497 or Leave_GN7V-46717 or Leave_GN7V-47824 or Leave_GN7V-48632 or Leave_GN7V-50393 or Leave_GN7V-52061 or Leave_GN7V-52451 or Leave_GN7V-52576 or Leave_GN7V-52637 or Leave_GN7V-55844 or Leave_GN7V-56956 or Leave_GN7V-58595 or Leave_GN7V-62507

195. Leave R RXN-3521 c (Leave_MNXR139712_c)
   2 Leave_ASCORBATE + Leave_HYDROGEN-PEROXIDE + 2 Leave_PROTON -> 2 Leave_CPD-318 + 2 Leave_WATER  (cytosol)
   Genes: Leave_GN7V-64993 or Leave_GN7V-66229 or Leave_GN7V-66646 or Leave_GN7V-66899 or Leave_GN7V-67004 or Leave_GN7V-41364 or Leave_GN7V-41889 or Leave_GN7V-44035 or Leave_GN7V-46867 or Leave_GN7V-51371 or Leave_GN7V-51428 or Leave_GN7V-51969 or Leave_GN7V-53242 or Leave_GN7V-56637 or Leave_GN7V-57833 or Leave_GN7V-59729 or Leave_GN7V-61834 or Leave_GN7V-63811

196. Leave R RXN-3522 c (Leave_RXN-3522_c)
   2 Leave_CPD-318 + Leave_NADPH -> 2 Leave_ASCORBATE + Leave_NADP + Leave_PROTON  (cytosol)
   Genes: Leave_GN7V-44811 or Leave_GN7V-50498

197. Leave R RXN-15598 c (Leave_MNXR140566_c)
   Leave_ASCORBATE + Leave_IRON(III) -> Leave_CPD-318 + Leave_IRON(II)  (cytosol)
   Genes: Leave_GN7V-64707 or Leave_GN7V-64928 or Leave_GN7V-65229 or Leave_GN7V-65497 or Leave_GN7V-65854 or Leave_GN7V-65857 or Leave_GN7V-66020 or Leave_GN7V-66801 or Leave_GN7V-67016 or Leave_GN7V-67167 or Leave_GN7V-67188

198. Leave R RXN-12541 c (Leave_MNXR117620_c)
   2 Leave_IRON(II) + 2 Leave_OXYGEN-MOLECULE -> 2 Leave_IRON(III) + 2 Leave_SUPER-OXIDE  (cytosol)

199. Leave R SUPEROX-DISMUT-RXN c (Leave_MNXR104498_c)
   2 Leave_PROTON + 2 Leave_SUPER-OXIDE -> Leave_HYDROGEN-PEROXIDE + Leave_OXYGEN-MOLECULE  (cytosol)
   Genes: Leave_GN7V-44609 or Leave_GN7V-45494 or Leave_GN7V-46596 or Leave_GN7V-47450 or Leave_GN7V-48220 or Leave_GN7V-53680 or Leave_GN7V-56310 or Leave_GN7V-56419 or Leave_GN7V-58175 or Leave_GN7V-59212 or Leave_GN7V-60028 or Leave_GN7V-60793 or Leave_GN7V-63353

200. Leave R FESGSHTHIO-RXN c (Leave_MNXR115876_c)
   Leave_CPD-11281 + Leave_OXYGEN-MOLECULE + Leave_WATER -> Leave_GLUTATHIONE + 2 Leave_PROTON + Leave_SO3  (cytosol)
   Genes: Leave_GN7V-55258 or Leave_GN7V-50524

201. Leave R RXN-3541 c (Leave_MNXR140743_c)
   4 Leave_ASCORBATE + Leave_OXYGEN-MOLECULE + 4 Leave_PROTON -> 4 Leave_CPD-318 + 2 Leave_WATER  (cytosol)
   Genes: Leave_GN7V-57447 or Leave_GN7V-64865 or Leave_GN7V-65132 or Leave_GN7V-65763 or Leave_GN7V-67081 or Leave_GN7V-41165 or Leave_GN7V-43327 or Leave_GN7V-44413 or Leave_GN7V-44943 or Leave_GN7V-46078 or Leave_GN7V-46284 or Leave_GN7V-46719 or Leave_GN7V-46888 or Leave_GN7V-47961 or Leave_GN7V-48323 or Leave_GN7V-50015 or Leave_GN7V-50126 or Leave_GN7V-50339 or Leave_GN7V-50827 or Leave_GN7V-51494 or Leave_GN7V-54886 or Leave_GN7V-56941 or Leave_GN7V-57451 or Leave_GN7V-58255 or Leave_GN7V-58366 or Leave_GN7V-58802 or Leave_GN7V-59112 or Leave_GN7V-59662 or Leave_GN7V-60330 or Leave_GN7V-61726 or Leave_GN7V-62304

202. Leave R FUMHYDR-RXN c (Leave_MNXR99705_c)
   Leave_FUM + Leave_WATER -> Leave_MAL  (cytosol)
   Genes: Leave_GN7V-66579 or Leave_GN7V-57502 or Leave_GN7V-60779 or Leave_GN7V-63142

203. Leave R GLUCOSE-6-PHOSPHATASE-RXN c (Leave_GLUCOSE-6-PHOSPHATASE-RXN_c)
   Leave_GLC-6-P + Leave_WATER -> Leave_GLC + Leave_Pi  (cytosol)
   Genes: Leave_GN7V-42958

204. Leave R ALDOSE-1-EPIMERASE-RXN c (Leave_MNXR107082_c)
   Leave_ALPHA-GLUCOSE <-> Leave_GLC  (cytosol)
   Genes: Leave_GN7V-45980 or Leave_GN7V-45849 or Leave_GN7V-51746 or Leave_GN7V-45616 or Leave_GN7V-61396 or Leave_GN7V-50779 or Leave_GN7V-56849 or Leave_GN7V-44663 or Leave_GN7V-47563 or Leave_GN7V-51415 or Leave_GN7V-42235

205. Leave R GLUCISOM-RXN c (Leave_MNXR146757_c)
   Leave_GLC <-> Leave_FRU  (cytosol)

206. Leave R SUCROSE-SYNTHASE-RXN c (Leave_MNXR144168_c)
   Leave_FRU + Leave_UDP-GLUCOSE <-> Leave_PROTON + Leave_SUCROSE + Leave_UDP  (cytosol)
   Genes: Leave_GN7V-40536 or Leave_GN7V-45788 or Leave_GN7V-52256 or Leave_GN7V-53194 or Leave_GN7V-56389 or Leave_GN7V-58245 or Leave_GN7V-60190 or Leave_GN7V-60612 or Leave_GN7V-60904

207. Leave R 2.4.1.82-RXN c (Leave_MNXR152909_c)
   Leave_CPD-458 + Leave_SUCROSE -> Leave_CPD-1099 + Leave_MYO-INOSITOL  (cytosol)
   Genes: Leave_GN7V-44713 or Leave_GN7V-56735 or Leave_GN7V-58657 or Leave_GN7V-54089 or Leave_GN7V-56545 or Leave_GN7V-55550 or Leave_GN7V-48268 or Leave_GN7V-53410 or Leave_GN7V-48532 or Leave_GN7V-53469 or Leave_GN7V-52423 or Leave_GN7V-60720 or Leave_GN7V-58740

208. Leave R 2.4.1.123-RXN c (Leave_MNXR145276_c)
   Leave_CPD-14553 + Leave_MYO-INOSITOL -> Leave_CPD-458 + Leave_PROTON + Leave_UDP  (cytosol)
   Genes: Leave_GN7V-41491 or Leave_GN7V-54639 or Leave_GN7V-56099 or Leave_GN7V-57058 or Leave_GN7V-58483 or Leave_GN7V-62267 or Leave_G-9692

209. Leave R UDPKIN-RXN c (Leave_MNXR101935_c)
   Leave_ATP + Leave_UDP -> Leave_ADP + Leave_UTP  (cytosol)
   Genes: Leave_GN7V-52215 or Leave_GN7V-45814 or Leave_GN7V-63860 or Leave_GN7V-56959

210. Leave R RXN-7401 c (Leave_MNXR151320_c)
   Leave_CPD-1825 + Leave_PROTON + Leave_UTP -> Leave_CPD-12513 + Leave_PPI  (cytosol)
   Genes: Leave_GN7V-61156 or Leave_GN7V-58655

211. Leave R UDP-ARABINOSE-4-EPIMERASE-RXN c (Leave_MNXR151394_c)
   Leave_CPD-12513 <-> Leave_UDP-D-XYLOSE  (cytosol)
   Genes: Leave_GN7V-51861 or Leave_GN7V-44486 or Leave_GN7V-48770 or Leave_GN7V-63619 or Leave_GN7V-53848 or Leave_GN7V-48594 or Leave_GN7V-64964

212. Leave R RXN-9104 c (Leave_RXN-9104_c)
   Leave_UDP-D-XYLOSE -> Leave_PROTON + Leave_UDP + Leave_XYLAN  (cytosol)
   Genes: Leave_GN7V-45341 or Leave_GN7V-44736 or Leave_GN7V-60189 or Leave_GN7V-44189 or Leave_GN7V-56954 or Leave_GN7V-61783 or Leave_GN7V-51438 or Leave_GN7V-59602 or Leave_GN7V-50637 or Leave_GN7V-53323 or Leave_GN7V-52832 or Leave_GN7V-45176 or Leave_GN7V-44174 or Leave_GN7V-64639 or Leave_GN7V-64750 or Leave_GN7V-64851 or Leave_GN7V-65515 or Leave_GN7V-65524 or Leave_GN7V-66314 or Leave_GN7V-66429 or Leave_GN7V-66550 or Leave_GN7V-66721 or Leave_GN7V-66723 or Leave_GN7V-67063 or Leave_GN7V-47195

213. Leave R UDPREDUCT-RXN c (Leave_MNXR146334_c)
   Leave_Red-Thioredoxin + Leave_UDP -> Leave_DUDP + Leave_Ox-Thioredoxin + Leave_WATER  (cytosol)

214. Leave R THIOREDOXIN-REDUCT-NADPH-RXN c (Leave_MNXR146528_c)
   Leave_NADPH + Leave_Ox-Thioredoxin + Leave_PROTON -> Leave_NADP + Leave_Red-Thioredoxin  (cytosol)
   Genes: Leave_GN7V-64635 or Leave_GN7V-64636 or Leave_GN7V-64666 or Leave_GN7V-64676 or Leave_GN7V-64686 or Leave_GN7V-64719 or Leave_GN7V-64796 or Leave_GN7V-64841 or Leave_GN7V-64945 or Leave_GN7V-64950 or Leave_GN7V-64988 or Leave_GN7V-65030 or Leave_GN7V-65094 or Leave_GN7V-65101 or Leave_GN7V-65148 or Leave_GN7V-65172 or Leave_GN7V-65214 or Leave_GN7V-65273 or Leave_GN7V-65547 or Leave_GN7V-65633 or Leave_GN7V-65636 or Leave_GN7V-65643 or Leave_GN7V-65802 or Leave_GN7V-65932 or Leave_GN7V-66185 or Leave_GN7V-66237 or Leave_GN7V-66247 or Leave_GN7V-66304 or Leave_GN7V-66342 or Leave_GN7V-66343 or Leave_GN7V-66425 or Leave_GN7V-66467 or Leave_GN7V-66568 or Leave_GN7V-66581 or Leave_GN7V-66756 or Leave_GN7V-66969 or Leave_GN7V-66972 or Leave_GN7V-66975 or Leave_GN7V-66977 or Leave_GN7V-66980 or Leave_GN7V-67137 or Leave_GN7V-67183 or Leave_GN7V-67243 or Leave_GN7V-67259 or Leave_GN7V-67285 or Leave_GN7V-49442 or Leave_GN7V-55616 or Leave_GN7V-58351 or Leave_GN7V-63644 or Leave_GN7V-64289

215. Leave R CDPREDUCT-RXN c (Leave_MNXR146328_c)
   Leave_CDP + Leave_Red-Thioredoxin -> Leave_DCDP + Leave_Ox-Thioredoxin + Leave_WATER  (cytosol)

216. Leave R GLUTAMIN-RXN c (Leave_MNXR100030_c)
   Leave_GLN + Leave_WATER -> Leave_AMMONIUM + Leave_GLT  (cytosol)
   Genes: Leave_GN7V-62829 or Leave_GN7V-62090 or Leave_GN7V-61857 or Leave_GN7V-43205 or Leave_GN7V-64537 or Leave_GN7V-64627 or Leave_GN7V-65032 or Leave_GN7V-65751 or Leave_GN7V-65991 or Leave_GN7V-41274 or Leave_GN7V-42050 or Leave_GN7V-43803 or Leave_GN7V-44377 or Leave_GN7V-45656 or Leave_GN7V-46118 or Leave_GN7V-47631 or Leave_GN7V-47785 or Leave_GN7V-47939 or Leave_GN7V-48118 or Leave_GN7V-49924 or Leave_GN7V-52289 or Leave_GN7V-53237 or Leave_GN7V-56809 or Leave_GN7V-60301 or Leave_GN7V-62859

217. Leave R ASPAMINOTRANS-RXN c (Leave_MNXR96079_c)
   Leave_2-KETOGLUTARATE + Leave_L-ASPARTATE <-> Leave_GLT + Leave OXALACETIC ACID  (cytosol)
   Genes: Leave_GN7V-55492 or Leave_GN7V-63780 or Leave_GN7V-48344 or Leave_GN7V-50509 or Leave_GN7V-62172 or Leave_GN7V-48800 or Leave_GN7V-43846 or Leave_GN7V-49869 or Leave_GN7V-49377 or Leave_GN7V-47897 or Leave_GN7V-47759 or Leave_GN7V-47635 or Leave_GN7V-61625 or Leave_GN7V-50050 or Leave_GN7V-42854 or Leave_GN7V-64674

218. Leave R BRANCHED-CHAINAMINOTRANSFERVAL-RXN c (Leave_MNXR96230_c)
   Leave_2-KETOGLUTARATE + Leave_VAL <-> Leave_2-KETO-ISOVALERATE + Leave_GLT  (cytosol)
   Genes: Leave_GN7V-55135 or Leave_GN7V-61045

219. TSR_GLT
   0.25 Leave_ATP + Leave_GLT + 0.25 Root_ATP -> 0.25 Leave_ADP + 0.25 Leave_PROTON + 0.25 Leave_Pi + 0.25 Root_ADP + Root_GLT + 0.25 Root_PROTON + 0.25 Root_Pi  (cytosol)

220. Leave R RXN-5461 c (Leave_RXN-5461_c)
   Leave_DTDP-DEOH-DEOXY-GLUCOSE + Leave_NADPH + Leave_PROTON -> Leave_DTDP-RHAMNOSE + Leave_NADP  (cytosol)
   Genes: Leave_GN7V-50085 or Leave_GN7V-49040 or Leave_GN7V-63844

221. Leave R DTDPRHAMSYNTHMULTI-RXN c (Leave_DTDPRHAMSYNTHMULTI-RXN_c)
   Leave_DTDP-RHAMNOSE + Leave_NAD -> Leave_DTDP-DEOH-DEOXY-GLUCOSE + Leave_NADH + Leave_PROTON  (cytosol)
   Genes: Leave_GN7V-50085 or Leave_GN7V-49040 or Leave_GN7V-63844

222. Leave R RXN-5481 c (Leave_MNXR151311_c)
   Leave_CPD-663 + Leave_NADPH + Leave_PROTON -> Leave_NADP + Leave_UDP-L-RHAMNOSE  (cytosol)
   Genes: Leave_GN7V-50085 or Leave_GN7V-49040 or Leave_GN7V-63844

223. Leave R RXN-7978-NADP c (Leave_RXN-7978-NADP_c)
   Leave_CPD1F-130 + Leave_NADPH + Leave_OXYGEN-MOLECULE + Leave_PROTON -> Leave_CPD1F-131 + Leave_NADP + Leave_WATER  (cytosol)
   Genes: Leave_GN7V-65084 or Leave_GN7V-65254 or Leave_GN7V-40637 or Leave_GN7V-42136 or Leave_GN7V-52084 or Leave_GN7V-52462 or Leave_GN7V-52835 or Leave_GN7V-55112 or Leave_GN7V-55376 or Leave_GN7V-55781 or Leave_GN7V-59812 or Leave_GN7V-62904 or Leave_GN7V-64166

224. Leave R GTP-CYCLOHYDRO-II-RXN c (Leave_MNXR100454_c)
   Leave_GTP + 3 Leave_WATER -> Leave_DIAMINO-OH-PHOSPHORIBOSYLAMINO-PYR + Leave_FORMATE + Leave_PPI + 2 Leave_PROTON  (cytosol)
   Genes: Leave_GN7V-44103 or Leave_GN7V-44009 or Leave_GN7V-46614 or Leave_GN7V-48339 or Leave_GN7V-48704 or Leave_GN7V-59525 or Leave_GN7V-63317 or Leave_GN7V-64257

225. Leave R RXN-7979-NADP c (Leave_RXN-7979-NADP_c)
   Leave_CPD1F-131 + Leave_NADPH + Leave_OXYGEN-MOLECULE + Leave_PROTON -> Leave_CPD1F-133 + Leave_NADP + Leave_WATER  (cytosol)
   Genes: Leave_GN7V-65084 or Leave_GN7V-65254 or Leave_GN7V-40637 or Leave_GN7V-42136 or Leave_GN7V-52084 or Leave_GN7V-52462 or Leave_GN7V-52835 or Leave_GN7V-55112 or Leave_GN7V-55376 or Leave_GN7V-55781 or Leave_GN7V-59812 or Leave_GN7V-62904 or Leave_GN7V-64166

226. Leave R HYDROXYMETHYLGLUTARYL-COA-SYNTHASE-RXN c (Leave_MNXR145222_c)
   Leave_ACETOACETYL-COA + Leave_ACETYL-COA + Leave_WATER -> Leave_3-HYDROXY-3-METHYL-GLUTARYL-COA + Leave_CO-A + Leave_PROTON  (cytosol)
   Genes: Leave_GN7V-65369 or Leave_GN7V-40939 or Leave_GN7V-46547 or Leave_GN7V-52676 or Leave_GN7V-54948 or Leave_GN7V-55225 or Leave_GN7V-55817

227. Leave R HYDROXYMETHYLGLUTARYL-COA-LYASE-RXN c (Leave_MNXR145224_c)
   Leave_3-HYDROXY-3-METHYL-GLUTARYL-COA -> Leave_3-KETOBUTYRATE + Leave_ACETYL-COA  (cytosol)
   Genes: Leave_GN7V-45265 or Leave_GN7V-53645 or Leave_GN7V-56523 or Leave_GN7V-61095 or Leave_GN7V-62477

228. Leave R SERINE-O-ACETTRAN-RXN c (Leave_MNXR104275_c)
   Leave_ACETYL-COA + Leave_SER -> Leave_ACETYLSERINE + Leave_CO-A  (cytosol)
   Genes: Leave_GN7V-44308 or Leave_GN7V-44907 or Leave_GN7V-51161 or Leave_GN7V-52357 or Leave_GN7V-53129 or Leave_GN7V-54891 or Leave_GN7V-55149 or Leave_GN7V-57443 or Leave_GN7V-62125 or Leave_GN7V-63283 or Leave_GN7V-63617 or Leave_GN7V-63880

229. Leave R ACSERLY-RXN c (Leave_MNXR97007_c)
   Leave_ACETYLSERINE + Leave_HS -> Leave_ACET + Leave_CYS + Leave_PROTON  (cytosol)
   Genes: Leave_GN7V-50667 or Leave_GN7V-42479 or Leave_GN7V-51730 or Leave_GN7V-63511 or Leave_GN7V-57535 or Leave_GN7V-44668 or Leave_GN7V-56155 or Leave_GN7V-49692 or Leave_GN7V-42488 or Leave_GN7V-63010 or Leave_GN7V-52588 or Leave_GN7V-63498 or Leave_GN7V-47216 or Leave_GN7V-42587 or Leave_GN7V-47574 or Leave_GN7V-54571 or Leave_GN7V-56201 or Leave_GN7V-48837 or Leave_GN7V-58988

230. Leave R RXN0-1483 c (Leave_MNXR99561_c)
   4 Leave_IRON(II) + Leave_OXYGEN-MOLECULE + 4 Leave_PROTON -> 4 Leave_IRON(III) + 2 Leave_WATER  (cytosol)
   Genes: Leave_GN7V-41591 or Leave_GN7V-43350 or Leave_GN7V-43379 or Leave_GN7V-45771 or Leave_GN7V-49568 or Leave_GN7V-51568 or Leave_GN7V-53833 or Leave_GN7V-54857 or Leave_GN7V-55031 or Leave_GN7V-55789 or Leave_GN7V-56301 or Leave_GN7V-59599 or Leave_GN7V-63976 or Leave_GN7V-64348

231. Leave R MANNITOL-1-PHOSPHATASE-RXN c (Leave_MNXR107343_c)
   Leave_MANNITOL-1P + Leave_WATER -> Leave_MANNITOL + Leave_Pi  (cytosol)

232. Leave R MANNPGUANYLTRANGDP-RXN c (Leave_MNXR145514_c)
   Leave_GDP-MANNOSE + Leave_Pi -> Leave_GDP + Leave_MANNOSE-1P + Leave_PROTON  (cytosol)
   Genes: Leave_GN7V-64368 or Leave_GN7V-42813 or Leave_GN7V-51872 or Leave_GN7V-60188 or Leave_GN7V-53871 or Leave_GN7V-53190

233. Leave R RXN0-300 c (Leave_MNXR100336_c)
   Leave_NADPH + Leave_OH-PYR + Leave_PROTON -> Leave_GLYCERATE + Leave_NADP  (cytosol)
   Genes: Leave_GN7V-45870

234. Leave R SAMDECARB-RXN c (Leave_MNXR95455_c)
   Leave_PROTON + Leave_S-ADENOSYLMETHIONINE -> Leave_CARBON-DIOXIDE + Leave_S-ADENOSYLMETHIONINAMINE  (cytosol)
   Genes: Leave_GN7V-40680 or Leave_GN7V-43102 or Leave_GN7V-54396 or Leave_GN7V-55877 or Leave_GN7V-56029 or Leave_GN7V-57214 or Leave_GN7V-57909 or Leave_GN7V-61051 or Leave_GN7V-63098

235. Leave R SPERMIDINESYN-RXN c (Leave_MNXR95860_c)
   Leave_PUTRESCINE + Leave_S-ADENOSYLMETHIONINAMINE -> Leave_5-METHYLTHIOADENOSINE + Leave_PROTON + Leave_SPERMIDINE  (cytosol)
   Genes: Leave_GN7V-65308 or Leave_GN7V-65683 or Leave_GN7V-41413 or Leave_GN7V-42307 or Leave_GN7V-42559 or Leave_GN7V-44195 or Leave_GN7V-48090 or Leave_GN7V-48134 or Leave_GN7V-49302 or Leave_GN7V-51363 or Leave_GN7V-52730 or Leave_GN7V-53492 or Leave_GN7V-56283 or Leave_GN7V-57492 or Leave_GN7V-58551 or Leave_GN7V-62656

236. Leave R RXN-12089 c (Leave_MNXR112523_c)
   Leave_OXYGEN-MOLECULE + Leave_SPERMIDINE + Leave_WATER -> Leave_CPD-6082 + Leave_HYDROGEN-PEROXIDE + Leave_PUTRESCINE  (cytosol)
   Genes: Leave_GN7V-57491 or Leave_GN7V-57836 or Leave_GN7V-59157 or Leave_GN7V-56338 or Leave_GN7V-44932 or Leave_GN7V-43756 or Leave_GN7V-49764 or Leave_GN7V-60976 or Leave_GN7V-60836 or Leave_GN7V-47911 or Leave_GN7V-53484 or Leave_GN7V-41254 or Leave_GN7V-53025 or Leave_GN7V-40510 or Leave_GN7V-58466 or Leave_GN7V-46016 or Leave_GN7V-62231 or Leave_GN7V-59659 or Leave_GN7V-48571 or Leave_GN7V-60367 or Leave_GN7V-59372 or Leave_GN7V-64417

237. Leave R RXN-12332 c (Leave_MNXR152952_c)
   Leave_CPD-6082 + Leave_NAD + Leave_WATER -> Leave_B-ALANINE + Leave_NADH + 2 Leave_PROTON  (cytosol)
   Genes: Leave_GN7V-50376 or Leave_GN7V-48797